Biosynthesis of cofactors - Escherichia coli O111:H- 11128 (EHEC) (part 1 of 2)
KEGG pathway eoi01240
Organism: Escherichia coli O111:H- 11128 (EHEC) (Prokaryotes > Bacteria > Enterobacteria > Escherichia)
Projected from a reference pathway through KEGG orthologs, so not all of it need apply to this organism.
Class: Pathway map

Heme biosynthesis, plants and bacteria, glutamate => heme (module M00121, complete in this genome):
1. L-Glutamate => L-Glutamyl-tRNA(Glu). tRNA(Glu) + L-Glutamate + ATP <=> L-Glutamyl-tRNA(Glu) + Diphosphate + AMP (R05578, EC 6.1.1.17). Catalysed by glutamyl-tRNA synthetase: gltX (ECO111_3133).
2. L-Glutamyl-tRNA(Glu) => (S)-4-Amino-5-oxopentanoate. L-Glutamyl-tRNA(Glu) + NADPH + H+ <=> (S)-4-Amino-5-oxopentanoate + tRNA(Glu) + NADP+ (R04109, EC 1.2.1.70). Catalysed by glutamyl-tRNA reductase: hemA (ECO111_1539).
3. (S)-4-Amino-5-oxopentanoate => 5-Aminolevulinate. 5-Aminolevulinate <=> (S)-4-Amino-5-oxopentanoate (R02272, EC 5.4.3.8). Catalysed by glutamate-1-semialdehyde 2,1-aminomutase: hemL (ECO111_0156).
4. 5-Aminolevulinate => Porphobilinogen. 2 5-Aminolevulinate <=> Porphobilinogen + 2 H2O (R00036, EC 4.2.1.24). Catalysed by porphobilinogen synthase: hemB (ECO111_0402).
5. Porphobilinogen => Hydroxymethylbilane. 4 Porphobilinogen + H2O <=> Hydroxymethylbilane + 4 Ammonia (R00084, EC 2.5.1.61). Catalysed by hydroxymethylbilane synthase: hemC (ECO111_4628).
6. Hydroxymethylbilane => Uroporphyrinogen III. Hydroxymethylbilane <=> Uroporphyrinogen III + H2O (R03165, EC 4.2.1.75). Catalysed by uroporphyrinogen-III synthase: hemD (ECO111_4627).
7. Uroporphyrinogen III => Coproporphyrinogen III. Uroporphyrinogen III <=> Coproporphyrinogen III + 4 CO2 (R03197, EC 4.1.1.37). Catalysed by uroporphyrinogen decarboxylase: hemE (ECO111_4814).
8. Coproporphyrinogen III => Protoporphyrinogen IX. Coproporphyrinogen III + Oxygen <=> Protoporphyrinogen IX + 2 CO2 + 2 H2O (R03220, EC 1.3.3.3). Catalysed by coproporphyrinogen III oxidase: hemF (ECO111_3165). Alternatively: Coproporphyrinogen III + 2 S-Adenosyl-L-methionine <=> Protoporphyrinogen IX + 2 CO2 + 2 L-Methionine + 2 5'-Deoxyadenosine (R06895, EC 1.3.98.3). Catalysed by oxygen-independent coproporphyrinogen III oxidase: hemN (ECO111_4687).
9. Protoporphyrinogen IX => Protoporphyrin. Protoporphyrinogen IX + 3 Quinone <=> Protoporphyrin + 3 Hydroquinone (R09489, EC 1.3.5.3). Catalysed by menaquinone-dependent protoporphyrinogen oxidase: hemG (ECO111_4676).
10. Protoporphyrin => Heme. Protoporphyrin + Fe2+ <=> Heme + 2 H+ (R00310, EC 4.98.1.1). Catalysed by protoporphyrin/coproporphyrin ferrochelatase: hemH (ECO111_0510).

Pimeloyl-ACP biosynthesis, BioC-BioH pathway, malonyl-ACP => pimeloyl-ACP (module M00572, complete in this genome):
1. Malonyl-[acyl-carrier protein] => Malonyl-[acp] methyl ester. S-Adenosyl-L-methionine + Malonyl-[acyl-carrier protein] <=> S-Adenosyl-L-homocysteine + Malonyl-[acp] methyl ester (R09543, EC 2.1.1.197). Catalysed by malonyl-CoA O-methyltransferase: bioC (ECO111_0838).
2. Malonyl-[acp] methyl ester => 3-Ketoglutaryl-[acp] methyl ester. Malonyl-[acp] methyl ester + Malonyl-[acyl-carrier protein] <=> 3-Ketoglutaryl-[acp] methyl ester + CO2 + Acyl-carrier protein (R10115, EC 2.3.1.179, 2.3.1.41). Catalysed by 3-oxoacyl-[acyl-carrier-protein] synthase I: fabB (ECO111_3071); 3-oxoacyl-[acyl-carrier-protein] synthase II: fabF (ECO111_1372).
3. 3-Ketoglutaryl-[acp] methyl ester => 3-Hydroxyglutaryl-[acp] methyl ester. 3-Ketoglutaryl-[acp] methyl ester + NADPH + H+ <=> 3-Hydroxyglutaryl-[acp] methyl ester + NADP+ (R10116, EC 1.1.1.100). Catalysed by 3-oxoacyl-[acyl-carrier protein] reductase: fabG (ECO111_1370).
4. 3-Hydroxyglutaryl-[acp] methyl ester => Enoylglutaryl-[acp] methyl ester. 3-Hydroxyglutaryl-[acp] methyl ester <=> Enoylglutaryl-[acp] methyl ester + H2O (R10117, EC 4.2.1.59). Catalysed by 3-hydroxyacyl-[acyl-carrier-protein] dehydratase: fabZ (ECO111_0181).
5. Enoylglutaryl-[acp] methyl ester => Glutaryl-[acp] methyl ester. Enoylglutaryl-[acp] methyl ester + NADPH + H+ <=> Glutaryl-[acp] methyl ester + NADP+ (R10118, EC 1.3.1.10). Catalysed by enoyl-[acyl-carrier protein] reductase I: fabI (ECO111_1671).
6. Glutaryl-[acp] methyl ester => 3-Ketopimeloyl-[acp] methyl ester. Glutaryl-[acp] methyl ester + Malonyl-[acyl-carrier protein] <=> 3-Ketopimeloyl-[acp] methyl ester + CO2 + Acyl-carrier protein (R10119, EC 2.3.1.179, 2.3.1.41). Catalysed by 3-oxoacyl-[acyl-carrier-protein] synthase I: fabB; 3-oxoacyl-[acyl-carrier-protein] synthase II: fabF.
7. 3-Ketopimeloyl-[acp] methyl ester => 3-Hydroxypimeloyl-[acp] methyl ester. 3-Ketopimeloyl-[acp] methyl ester + NADPH + H+ <=> 3-Hydroxypimeloyl-[acp] methyl ester + NADP+ (R10120, EC 1.1.1.100). Catalysed by 3-oxoacyl-[acyl-carrier protein] reductase: fabG.
8. 3-Hydroxypimeloyl-[acp] methyl ester => Enoylpimeloyl-[acp] methyl ester. 3-Hydroxypimeloyl-[acp] methyl ester <=> Enoylpimeloyl-[acp] methyl ester + H2O (R10121, EC 4.2.1.59). Catalysed by 3-hydroxyacyl-[acyl-carrier-protein] dehydratase: fabZ.
9. Enoylpimeloyl-[acp] methyl ester => Pimeloyl-[acyl-carrier protein] methyl ester. Enoylpimeloyl-[acp] methyl ester + NADPH + H+ <=> Pimeloyl-[acyl-carrier protein] methyl ester + NADP+ (R10122, EC 1.3.1.10). Catalysed by enoyl-[acyl-carrier protein] reductase I: fabI.
10. Pimeloyl-[acyl-carrier protein] methyl ester => Pimeloyl-[acyl-carrier protein]. Pimeloyl-[acyl-carrier protein] methyl ester + H2O <=> Pimeloyl-[acyl-carrier protein] + Methanol (R09725, EC 3.1.1.85). Catalysed by pimeloyl-[acyl-carrier protein] methyl ester esterase: bioH (ECO111_4221).

Riboflavin biosynthesis, plants and bacteria, GTP => riboflavin/FMN/FAD (module M00125, complete in this genome):
1. GTP => 2,5-Diamino-6-(5-phospho-D-ribosylamino)pyrimidin-4(3H)-one. GTP + 4 H2O <=> Formate + 2,5-Diamino-6-(5-phospho-D-ribosylamino)pyrimidin-4(3H)-one + 2 Orthophosphate (R00425, EC 3.5.4.25). Catalysed by GTP cyclohydrolase II: ribA (ECO111_1658).
2. 2,5-Diamino-6-(5-phospho-D-ribosylamino)pyrimidin-4(3H)-one => 5-Amino-6-(5'-phosphoribosylamino)uracil. 2,5-Diamino-6-(5-phospho-D-ribosylamino)pyrimidin-4(3H)-one + H2O <=> 5-Amino-6-(5'-phosphoribosylamino)uracil + Ammonia (R03459, EC 3.5.4.26). Catalysed by diaminohydroxyphosphoribosylaminopyrimidine deaminase / 5-amino-6-(5-phosphoribosylamino)uracil reductase: ribD (ECO111_0444).
3. 5-Amino-6-(5'-phosphoribosylamino)uracil => 5-Amino-6-(5'-phospho-D-ribitylamino)uracil. 5-Amino-6-(5'-phospho-D-ribitylamino)uracil + NADP+ <=> 5-Amino-6-(5'-phosphoribosylamino)uracil + NADPH + H+ (R03458, EC 1.1.1.193). Catalysed by diaminohydroxyphosphoribosylaminopyrimidine deaminase / 5-amino-6-(5-phosphoribosylamino)uracil reductase: ribD.
4. 5-Amino-6-(5'-phospho-D-ribitylamino)uracil => 5-Amino-6-(1-D-ribitylamino)uracil. 5-Amino-6-(5'-phospho-D-ribitylamino)uracil + H2O <=> 5-Amino-6-(1-D-ribitylamino)uracil + Orthophosphate (R07280, EC 3.1.3.104). Catalysed by FMN hydrolase / 5-amino-6-(5-phospho-D-ribitylamino)uracil phosphatase: ybjI (ECO111_0912); FMN hydrolase / 5-amino-6-(5-phospho-D-ribitylamino)uracil phosphatase: yigB (ECO111_4638).
5. New starting compound: D-Ribulose 5-phosphate => L-3,4-Dihydroxybutan-2-one 4-phosphate. D-Ribulose 5-phosphate <=> L-3,4-Dihydroxybutan-2-one 4-phosphate + Formate (R07281, EC 4.1.99.12). Catalysed by 3,4-dihydroxy 2-butanone 4-phosphate synthase: ribB (ECO111_3865).
6. 5-Amino-6-(1-D-ribitylamino)uracil + L-3,4-Dihydroxybutan-2-one 4-phosphate => 6,7-Dimethyl-8-(D-ribityl)lumazine. 5-Amino-6-(1-D-ribitylamino)uracil + L-3,4-Dihydroxybutan-2-one 4-phosphate <=> 6,7-Dimethyl-8-(D-ribityl)lumazine + 2 H2O + Orthophosphate (R04457, EC 2.5.1.78). Catalysed by 6,7-dimethyl-8-ribityllumazine synthase: ribE (ECO111_0445).
7. 6,7-Dimethyl-8-(D-ribityl)lumazine => Riboflavin. 2 6,7-Dimethyl-8-(D-ribityl)lumazine <=> Riboflavin + 5-Amino-6-(1-D-ribitylamino)uracil (R00066, EC 2.5.1.9). Catalysed by riboflavin synthase: ribC (ECO111_2133).
8. Riboflavin => FMN. ATP + Riboflavin <=> ADP + FMN (R00549, EC 2.7.1.26). Catalysed by riboflavin kinase / FMN adenylyltransferase: ribF (ECO111_0025).
9. FMN => FAD. ATP + FMN <=> Diphosphate + FAD (R00161, EC 2.7.7.2). Catalysed by riboflavin kinase / FMN adenylyltransferase: ribF.

Menaquinone biosynthesis, chorismate (+ polyprenyl-PP) => menaquinol (module M00116, complete in this genome):
1. Chorismate <=> Isochorismate (R01717, EC 5.4.4.2). Catalysed by menaquinone-specific isochorismate synthase: menF (ECO111_3016).
2. Isochorismate => 2-Succinyl-5-enolpyruvyl-6-hydroxy-3-cyclohexene-1-carboxylate. Isochorismate + 2-Oxoglutarate <=> 2-Succinyl-5-enolpyruvyl-6-hydroxy-3-cyclohexene-1-carboxylate + CO2 (R08165, EC 2.2.1.9). Catalysed by 2-succinyl-5-enolpyruvyl-6-hydroxy-3-cyclohexene-1-carboxylate synthase: menD (ECO111_3015).
3. 2-Succinyl-5-enolpyruvyl-6-hydroxy-3-cyclohexene-1-carboxylate => (1R,6R)-6-Hydroxy-2-succinylcyclohexa-2,4-diene-1-carboxylate. 2-Succinyl-5-enolpyruvyl-6-hydroxy-3-cyclohexene-1-carboxylate <=> (1R,6R)-6-Hydroxy-2-succinylcyclohexa-2,4-diene-1-carboxylate + Pyruvate (R08166, EC 4.2.99.20). Catalysed by 2-succinyl-6-hydroxy-2,4-cyclohexadiene-1-carboxylate synthase: yfbB (ECO111_3014).
4. (1R,6R)-6-Hydroxy-2-succinylcyclohexa-2,4-diene-1-carboxylate => 2-Succinylbenzoate. 2-Succinylbenzoate + H2O <=> (1R,6R)-6-Hydroxy-2-succinylcyclohexa-2,4-diene-1-carboxylate (R04031, EC 4.2.1.113). Catalysed by o-succinylbenzoate synthase: menC (ECO111_3012).
5. 2-Succinylbenzoate => 2-Succinylbenzoyl-CoA. ATP + 2-Succinylbenzoate + CoA <=> AMP + Diphosphate + 2-Succinylbenzoyl-CoA (R04030, EC 6.2.1.26). Catalysed by o-succinylbenzoate---CoA ligase: menE (ECO111_3011).
6. 2-Succinylbenzoyl-CoA => 1,4-Dihydroxy-2-naphthoyl-CoA. 2-Succinylbenzoyl-CoA <=> 1,4-Dihydroxy-2-naphthoyl-CoA + H2O (R07263, EC 4.1.3.36). Catalysed by naphthoate synthase: menB (ECO111_3013).
7. 1,4-Dihydroxy-2-naphthoyl-CoA => 1,4-Dihydroxy-2-naphthoate. 1,4-Dihydroxy-2-naphthoyl-CoA + H2O <=> 1,4-Dihydroxy-2-naphthoate + CoA (R07262, EC 3.1.2.28). Catalysed by 1,4-dihydroxy-2-naphthoyl-CoA hydrolase: ydiI (ECO111_2155).
8. 1,4-Dihydroxy-2-naphthoate + all-trans-Polyprenyl diphosphate => Demethylmenaquinol. all-trans-Polyprenyl diphosphate + 1,4-Dihydroxy-2-naphthoate <=> Demethylmenaquinol + Diphosphate + CO2 (R10757, EC 2.5.1.74). Catalysed by 1,4-dihydroxy-2-naphthoate polyprenyltransferase: menA (ECO111_4753).
9. Demethylmenaquinol => Menaquinol. Demethylmenaquinol + S-Adenosyl-L-methionine <=> Menaquinol + S-Adenosyl-L-homocysteine (R09736, EC 2.1.1.163). Catalysed by demethylmenaquinone methyltransferase / 2-methoxy-6-polyprenyl-1,4-benzoquinol methylase: ubiE (ECO111_4661).

Ubiquinone biosynthesis, prokaryotes, chorismate (+ polyprenyl-PP) => ubiquinol (module M00117, complete in this genome):
1. Chorismate <=> 4-Hydroxybenzoate. 4-Hydroxybenzoate + Pyruvate <=> Chorismate (R01302, EC 4.1.3.40). Catalysed by chorismate lyase: ubiC (ECO111_4862).
2. 4-Hydroxybenzoate + all-trans-Polyprenyl diphosphate => 4-Hydroxy-3-polyprenylbenzoate. all-trans-Polyprenyl diphosphate + 4-Hydroxybenzoate <=> 4-Hydroxy-3-polyprenylbenzoate + Diphosphate (R05000, EC 2.5.1.39). Catalysed by 4-hydroxybenzoate polyprenyltransferase: ubiA (ECO111_4863).
3. 4-Hydroxy-3-polyprenylbenzoate => 2-Polyprenylphenol. 2-Polyprenylphenol + CO2 <=> 4-Hydroxy-3-polyprenylbenzoate (R04985, EC 4.1.1.98). Catalysed by 4-hydroxy-3-polyprenylbenzoate decarboxylase: ubiD (ECO111_4669); flavin prenyltransferase: ubiX (ECO111_3059), ECO111_3463.
4. 2-Polyprenylphenol => 2-Polyprenyl-6-hydroxyphenol. 2-Polyprenylphenol + NADPH + H+ + Oxygen <=> 2-Polyprenyl-6-hydroxyphenol + NADP+ + H2O (R08768, EC 1.14.13.240). Catalysed by 2-polyprenylphenol 6-hydroxylase: visC (ECO111_3644).
5. 2-Polyprenyl-6-hydroxyphenol => 2-Polyprenyl-6-methoxyphenol. 2-Polyprenyl-6-hydroxyphenol + S-Adenosyl-L-methionine <=> 2-Polyprenyl-6-methoxyphenol + S-Adenosyl-L-homocysteine (R08769, EC 2.1.1.222). Catalysed by 2-polyprenyl-6-hydroxyphenyl methylase / 3-demethylubiquinone-9 3-methyltransferase: ubiG (ECO111_2984).
6. 2-Polyprenyl-6-methoxyphenol => 2-Methoxy-6-all-trans-polyprenyl-1,4-benzoquinol. 2-Polyprenyl-6-methoxyphenol + Oxygen <=> 2-Methoxy-6-all-trans-polyprenyl-1,4-benzoquinol + H2O (R12658, EC 1.14.13.-). Catalysed by 2-octaprenyl-6-methoxyphenol hydroxylase: ubiH (ECO111_3645).
7. 2-Methoxy-6-all-trans-polyprenyl-1,4-benzoquinol => 5-Methoxy-2-methyl-3-(all-trans-polyprenyl)benzene-1,4-diol. S-Adenosyl-L-methionine + 2-Methoxy-6-all-trans-polyprenyl-1,4-benzoquinol <=> S-Adenosyl-L-homocysteine + 5-Methoxy-2-methyl-3-(all-trans-polyprenyl)benzene-1,4-diol (R09737, EC 2.1.1.201). Catalysed by demethylmenaquinone methyltransferase / 2-methoxy-6-polyprenyl-1,4-benzoquinol methylase: ubiE.
8. 5-Methoxy-2-methyl-3-(all-trans-polyprenyl)benzene-1,4-diol => 3-Demethylubiquinol. 5-Methoxy-2-methyl-3-(all-trans-polyprenyl)benzene-1,4-diol + Reduced acceptor + Oxygen <=> 3-Demethylubiquinol + Acceptor + H2O (R12067, EC 1.14.99.60). Catalysed by 3-demethoxyubiquinol 3-hydroxylase: ubiF (ECO111_0692).
9. 3-Demethylubiquinol => Ubiquinol. S-Adenosyl-L-methionine + 3-Demethylubiquinol <=> S-Adenosyl-L-homocysteine + Ubiquinol (R12657, EC 2.1.1.64). Catalysed by 2-polyprenyl-6-hydroxyphenyl methylase / 3-demethylubiquinone-9 3-methyltransferase: ubiG.

Tetrahydrofolate biosynthesis, GTP => THF (module M00126, complete in this genome):
1. GTP => Formamidopyrimidine nucleoside triphosphate. GTP + H2O <=> Formamidopyrimidine nucleoside triphosphate (R00428, EC 3.5.4.16). Catalysed by GTP cyclohydrolase IA: folE (ECO111_2870).
2. Formamidopyrimidine nucleoside triphosphate => 2,5-Diaminopyrimidine nucleoside triphosphate. Formamidopyrimidine nucleoside triphosphate + H2O <=> 2,5-Diaminopyrimidine nucleoside triphosphate + Formate (R05046, EC 3.5.4.16). Catalysed by GTP cyclohydrolase IA: folE.
3. 2,5-Diaminopyrimidine nucleoside triphosphate <=> 2,5-Diamino-6-(5'-triphosphoryl-3',4'-trihydroxy-2'-oxopentyl)-amino-4-oxopyrimidine (R05048, EC 3.5.4.16). Catalysed by GTP cyclohydrolase IA: folE.
4. 2,5-Diamino-6-(5'-triphosphoryl-3',4'-trihydroxy-2'-oxopentyl)-amino-4-oxopyrimidine => 7,8-Dihydroneopterin 3'-triphosphate. 7,8-Dihydroneopterin 3'-triphosphate + H2O <=> 2,5-Diamino-6-(5'-triphosphoryl-3',4'-trihydroxy-2'-oxopentyl)-amino-4-oxopyrimidine (R04639, EC 3.5.4.16). Catalysed by GTP cyclohydrolase IA: folE.
5. 7,8-Dihydroneopterin 3'-triphosphate => Dihydroneopterin phosphate. 7,8-Dihydroneopterin 3'-triphosphate + H2O <=> Dihydroneopterin phosphate + Diphosphate (R04638, EC 3.6.1.67). Catalysed by dihydroneopterin triphosphate diphosphatase: nudB (ECO111_2387).
6. Dihydroneopterin phosphate => 7,8-Dihydroneopterin. Reaction R04621. No gene is listed for this step.
  Alternative to steps 5-6: 7,8-Dihydroneopterin 3'-triphosphate => 7,8-Dihydroneopterin. 7,8-Dihydroneopterin 3'-triphosphate + 3 H2O <=> 7,8-Dihydroneopterin + 3 Orthophosphate (R04620, EC 3.1.3.1). Catalysed by alkaline phosphatase: phoA (ECO111_0413).
7. 7,8-Dihydroneopterin => 6-(Hydroxymethyl)-7,8-dihydropterin. 7,8-Dihydroneopterin <=> Glycolaldehyde + 6-(Hydroxymethyl)-7,8-dihydropterin (R03504, EC 4.1.2.25). Catalysed by 7,8-dihydroneopterin aldolase/epimerase/oxygenase: folB (ECO111_3881).
8. 6-(Hydroxymethyl)-7,8-dihydropterin => 6-Hydroxymethyl-7,8-dihydropterin diphosphate. ATP + 6-(Hydroxymethyl)-7,8-dihydropterin <=> AMP + 6-Hydroxymethyl-7,8-dihydropterin diphosphate (R03503, EC 2.7.6.3). Catalysed by 2-amino-4-hydroxy-6-hydroxymethyldihydropteridine diphosphokinase: folK (ECO111_0144).
9. From the product of step 7: 6-(Hydroxymethyl)-7,8-dihydropterin => Dihydropteroate. 6-(Hydroxymethyl)-7,8-dihydropterin + 4-Aminobenzoate <=> Dihydropteroate + H2O (R03066, EC 2.5.1.15). Catalysed by dihydropteroate synthase: folP (ECO111_4002).
10. From the product of step 8: 6-Hydroxymethyl-7,8-dihydropterin diphosphate => Dihydropteroate. 6-Hydroxymethyl-7,8-dihydropterin diphosphate + 4-Aminobenzoate <=> Diphosphate + Dihydropteroate (R03067, EC 2.5.1.15). Catalysed by dihydropteroate synthase: folP.
11. Dihydropteroate => Dihydrofolate. ATP + Dihydropteroate + L-Glutamate <=> ADP + Orthophosphate + Dihydrofolate (R02237, EC 6.3.2.12, 6.3.2.17). Catalysed by dihydrofolate synthase / folylpolyglutamate synthase: folC (ECO111_3063).
12. Dihydrofolate <=> Tetrahydrofolate. Tetrahydrofolate + NAD+ <=> Dihydrofolate + NADH + H+ (R00936, EC 1.5.1.3). Catalysed by dihydrofolate reductase: folA (ECO111_0049). Alternatively: Tetrahydrofolate + NADP+ <=> Dihydrofolate + NADPH + H+ (R00939, EC 1.5.1.3). Catalysed by dihydrofolate reductase: folA.

Thiamine biosynthesis, prokaryotes, AIR (+ DXP/tyrosine) => TMP/TPP (module M00127, complete in this genome):
1. Sulfur-carrier protein => Adenylyl-[sulfur-carrier protein]. Sulfur-carrier protein + ATP <=> Adenylyl-[sulfur-carrier protein] + Diphosphate (R07459, EC 2.7.7.73). Catalysed by sulfur carrier protein ThiS adenylyltransferase: thiF (ECO111_4809).
2. Adenylyl-[sulfur-carrier protein] => Thiocarboxy-[sulfur-carrier protein]. [Enzyme]-S-sulfanylcysteine + Adenylyl-[sulfur-carrier protein] + Reduced acceptor <=> AMP + Thiocarboxy-[sulfur-carrier protein] + [Enzyme]-cysteine + Acceptor (R07461, EC 2.8.1.4). Catalysed by tRNA uracil 4-sulfurtransferase: thiI (ECO111_0453).
3. New starting compound: L-Tyrosine => Iminoglycine. L-Tyrosine + S-Adenosyl-L-methionine + Reduced acceptor <=> Iminoglycine + 4-Cresol + 5'-Deoxyadenosine + L-Methionine + Acceptor (R10246, EC 4.1.99.19). Catalysed by 2-iminoacetate synthase: thiH (ECO111_4806).
4. 1-Deoxy-D-xylulose 5-phosphate + Iminoglycine + Thiocarboxy-[sulfur-carrier protein] => 2-[(2R,5Z)-2-Carboxy-4-methylthiazol-5(2H)-ylidene]ethyl phosphate. 1-Deoxy-D-xylulose 5-phosphate + Iminoglycine + Thiocarboxy-[sulfur-carrier protein] <=> 2-[(2R,5Z)-2-Carboxy-4-methylthiazol-5(2H)-ylidene]ethyl phosphate + Sulfur-carrier protein + 2 H2O (R10247, EC 2.8.1.10). Catalysed by thiazole synthase: thiG (ECO111_4807).
5. 2-[(2R,5Z)-2-Carboxy-4-methylthiazol-5(2H)-ylidene]ethyl phosphate => 2-(2-Carboxy-4-methylthiazol-5-yl)ethyl phosphate. Reaction R09977. No gene is listed for this step.
6. New starting compound: Aminoimidazole ribotide => 4-Amino-2-methyl-5-(phosphooxymethyl)pyrimidine. Aminoimidazole ribotide + S-Adenosyl-L-methionine <=> 4-Amino-2-methyl-5-(phosphooxymethyl)pyrimidine + 5'-Deoxyadenosine + L-Methionine + Formate + CO (R03472, EC 4.1.99.17). Catalysed by phosphomethylpyrimidine synthase: thiC (ECO111_4811).
7. 4-Amino-2-methyl-5-(phosphooxymethyl)pyrimidine => 4-Amino-5-hydroxymethyl-2-methylpyrimidine diphosphate. ATP + 4-Amino-2-methyl-5-(phosphooxymethyl)pyrimidine <=> ADP + 4-Amino-5-hydroxymethyl-2-methylpyrimidine diphosphate (R04509, EC 2.7.4.7). Catalysed by hydroxymethylpyrimidine/phosphomethylpyrimidine kinase: thiD (ECO111_2819).
8. 4-Amino-5-hydroxymethyl-2-methylpyrimidine diphosphate + 2-(2-Carboxy-4-methylthiazol-5-yl)ethyl phosphate => Thiamin monophosphate. 4-Amino-5-hydroxymethyl-2-methylpyrimidine diphosphate + 2-(2-Carboxy-4-methylthiazol-5-yl)ethyl phosphate <=> Thiamin monophosphate + Diphosphate + CO2 (R10712, EC 2.5.1.3). Catalysed by thiamine-phosphate pyrophosphorylase: thiE (ECO111_4810).
9. Thiamin monophosphate => Thiamin diphosphate. ATP + Thiamin monophosphate <=> ADP + Thiamin diphosphate (R00617, EC 2.7.4.16). Catalysed by thiamine-monophosphate kinase: thiL (ECO111_0447).

Siroheme biosynthesis, glutamyl-tRNA => siroheme (module M00846, complete in this genome):
1. L-Glutamyl-tRNA(Glu) => (S)-4-Amino-5-oxopentanoate. Reaction R04109 (hemA), as in step 2 of module M00121.
2. (S)-4-Amino-5-oxopentanoate => 5-Aminolevulinate. Reaction R02272 (hemL), as in step 3 of module M00121.
3. 5-Aminolevulinate => Porphobilinogen. Reaction R00036 (hemB), as in step 4 of module M00121.
4. Porphobilinogen => Hydroxymethylbilane. Reaction R00084 (hemC), as in step 5 of module M00121.
5. Hydroxymethylbilane => Uroporphyrinogen III. Reaction R03165 (hemD), as in step 6 of module M00121.
6. Uroporphyrinogen III => Precorrin 2. 2 S-Adenosyl-L-methionine + Uroporphyrinogen III <=> 2 S-Adenosyl-L-homocysteine + Precorrin 2 (R03194, EC 2.1.1.107). Catalysed by uroporphyrin-III C-methyltransferase / precorrin-2 dehydrogenase / sirohydrochlorin ferrochelatase: cysG (ECO111_4178); uroporphyrin-III C-methyltransferase: hemX (ECO111_4626).
7. Precorrin 2 => Sirohydrochlorin. Precorrin 2 + NAD+ <=> Sirohydrochlorin + NADH + H+ (R03947, EC 1.3.1.76). Catalysed by uroporphyrin-III C-methyltransferase / precorrin-2 dehydrogenase / sirohydrochlorin ferrochelatase: cysG.
8. Sirohydrochlorin => Siroheme. Siroheme + 2 H+ <=> Fe2+ + Sirohydrochlorin (R02864, EC 4.99.1.4). Catalysed by uroporphyrin-III C-methyltransferase / precorrin-2 dehydrogenase / sirohydrochlorin ferrochelatase: cysG.

Ubiquinone biosynthesis, O2-independent, prokaryotes, chorismate (+ polyprenyl-PP) => ubiquinol (module M00989, complete in this genome):
1. Chorismate <=> 4-Hydroxybenzoate. Reaction R01302 (ubiC), as in step 1 of module M00117.
2. 4-Hydroxybenzoate + all-trans-Polyprenyl diphosphate => 4-Hydroxy-3-polyprenylbenzoate. Reaction R05000 (ubiA), as in step 2 of module M00117.
3. 4-Hydroxy-3-polyprenylbenzoate => 2-Polyprenylphenol. Reaction R04985 (ubiD, ubiX, ECO111_3463), as in step 3 of module M00117.
4. 2-Polyprenylphenol => 2-Polyprenyl-6-hydroxyphenol. 2-Polyprenylphenol + Prephenate + Acceptor <=> 2-Polyprenyl-6-hydroxyphenol + Phenylpyruvate + CO2 + Reduced acceptor (R13439, EC 1.97.1.15). Catalysed by 2-(all-trans-polyprenyl)phenol 6-hydroxylase (prephenate) UbiU: yhbU (ECO111_3982); 2-(all-trans-polyprenyl)phenol 6-hydroxylase (prephenate) UbiV: yhbV (ECO111_3983).
5. 2-Polyprenyl-6-hydroxyphenol => 2-Polyprenyl-6-methoxyphenol. Reaction R08769 (ubiG), as in step 5 of module M00117.
6. 2-Polyprenyl-6-methoxyphenol => 2-Methoxy-6-all-trans-polyprenyl-1,4-benzoquinol. 2-Polyprenyl-6-methoxyphenol + Prephenate + Acceptor <=> 2-Methoxy-6-all-trans-polyprenyl-1,4-benzoquinol + Phenylpyruvate + CO2 + Reduced acceptor (R13440, EC 1.97.1.15). Catalysed by 2-(all-trans-polyprenyl)phenol 6-hydroxylase (prephenate) UbiU: yhbU; 2-(all-trans-polyprenyl)phenol 6-hydroxylase (prephenate) UbiV: yhbV.
7. 2-Methoxy-6-all-trans-polyprenyl-1,4-benzoquinol => 5-Methoxy-2-methyl-3-(all-trans-polyprenyl)benzene-1,4-diol. Reaction R09737 (ubiE), as in step 7 of module M00117.
8. 5-Methoxy-2-methyl-3-(all-trans-polyprenyl)benzene-1,4-diol => 3-Demethylubiquinol. 5-Methoxy-2-methyl-3-(all-trans-polyprenyl)benzene-1,4-diol + Prephenate + Acceptor <=> 3-Demethylubiquinol + Phenylpyruvate + CO2 + Reduced acceptor (R13441, EC 1.97.1.15). Catalysed by 2-(all-trans-polyprenyl)phenol 6-hydroxylase (prephenate) UbiU: yhbU; 2-(all-trans-polyprenyl)phenol 6-hydroxylase (prephenate) UbiV: yhbV.
9. 3-Demethylubiquinol => Ubiquinol. Reaction R12657 (ubiG), as in step 9 of module M00117.

Pyridoxal phosphate biosynthesis, erythrose-4P => pyridoxal-P (module M00124, complete in this genome):
1. D-Erythrose 4-phosphate <=> 4-Phospho-D-erythronate. D-Erythrose 4-phosphate + NAD+ + H2O <=> 4-Phospho-D-erythronate + NADH + H+ (R01825, EC 1.2.1.72). Catalysed by D-erythrose 4-phosphate dehydrogenase: epd (ECO111_3663).
2. 4-Phospho-D-erythronate <=> 2-Oxo-3-hydroxy-4-phosphobutanoate. 4-Phospho-D-erythronate + NAD+ <=> 2-Oxo-3-hydroxy-4-phosphobutanoate + NADH + H+ (R04210, EC 1.1.1.290). Catalysed by erythronate-4-phosphate dehydrogenase: pdxB (ECO111_3068).
